Nicotinate and nicotinamide metabolism in Lactobacillus sp. UMNPBX7
Subsystem of Lactobacillus sp. UMNPBX7 (Tjmoutinho/Lactobacillus), a genome-scale metabolic model of Lactobacillus sp. UMNPBX7. It holds 12 reactions and 10 genes.
The model file names no subsystems; reactions are grouped by the subsystem or pathway that their identifiers have in BiGG, VMH, KEGG or MetaCyc, so a group may be only a fragment of its pathway.

1. ATP:NAD+ 2'-phosphotransferase, EC 2.7.1.23
   ATP + NAD ⇌ NADP + ADP + H+  (cytosol)
   Genes: 2042040_._3_._peg_._1888

2. Nicotinate D-ribonucleotide phosphohydrolase, EC 3.1.3.5
   H2O + Nicotinate ribonucleotide → Phosphate + Nicotinate D-ribonucleoside  (cytosol)
   Genes: 2042040_._3_._peg_._413

3. Nicotinate D-ribonucleoside:orthophosphate ribosyltransferase, EC 2.4.2.1
   Phosphate + Nicotinate D-ribonucleoside ⇌ H+ + Niacin + Ribose 1-phosphate  (cytosol)
   Genes: 2042040_._3_._peg_._1530

4. Nicotinate D-ribonucleotide:diphosphate phosphoribosyltransferase, EC 2.4.2.11
   PPi + Nicotinate ribonucleotide ⇌ PRPP + Niacin  (cytosol)
   Genes: 2042040_._3_._peg_._1210 or 2042040_._3_._peg_._1943

5. Nicotinate-nucleotide:pyrophosphate phosphoribosyltransferase (carboxylating), EC 2.4.2.19
   H+ + PRPP + Quinolinate → CO2 + PPi + Nicotinate ribonucleotide  (cytosol)
   Genes: 2042040_._3_._peg_._1102

6. ATP:nicotinamide-nucleotide adenylyltransferase, EC 2.7.7.1, 2.7.7.18
   ATP + Nicotinate ribonucleotide ⇌ PPi + Deamido-NAD  (cytosol)
   Genes: 2042040_._3_._peg_._1802 or 2042040_._3_._peg_._1802

7. deamido-NAD+:ammonia ligase (AMP-forming), EC 6.3.1.5, 6.3.5.1
   ATP + NH3 + Deamido-NAD → NAD + PPi + AMP + 2 H+  (cytosol)
   Genes: 2042040_._3_._peg_._1942

8. N-Ribosylnicotinamide:orthophosphate ribosyltransferase, EC 2.4.2.1
   Phosphate + N-Ribosylnicotinamide ⇌ H+ + Nicotinamide + Ribose 1-phosphate  (cytosol)
   Genes: 2042040_._3_._peg_._1530

9. Nicotinamide amidohydrolase, EC 3.5.1.19, 3.5.1.4
   H2O + Nicotinamide → NH3 + Niacin  (cytosol)
   Genes: 2042040_._3_._peg_._1211

10. Nicotinamide ribonucleotide phosphohydrolase, EC 3.1.3.5
   H2O + Nicotinamide ribonucleotide → Phosphate + N-Ribosylnicotinamide  (cytosol)
   Genes: 2042040_._3_._peg_._413

11. ATP:N-ribosylnicotinamide 5'-phosphotransferase, EC 2.7.1.22
   ATP + N-Ribosylnicotinamide ⇌ ADP + H+ + Nicotinamide ribonucleotide  (cytosol)
   Genes: 2042040_._3_._peg_._1656

12. ATP:nicotinamide-nucleotide adenylyltransferase, EC 2.7.7.1, 2.7.7.18
   ATP + Nicotinamide ribonucleotide ⇌ NAD + PPi  (cytosol)
   Genes: 2042040_._3_._peg_._1802